PST_pao1_temp_biomass_v4 (gregmedlock/psy_recon): Glutathione metabolism
Organism: an organism or community that the file does not name
4 reactions and 4 genes.
The model file names no subsystems; reactions are grouped by the subsystem or pathway that their identifiers have in BiGG, VMH, KEGG or MetaCyc, so a group may be only a fragment of its pathway.

1. glutathione:NADP+ oxidoreductase, EC 1.6.4.2, 1.8.1.7
   NADP + 2 GSH ⇌ NADPH + H+ + Oxidized glutathione  (cytosol)
   Genes: PSPTO_4254

2. glutathione gamma-glutamylaminopeptidase, EC 2.3.2.2, 3.4.19.13
   H2O + GSH ⇌ L-Glutamate + Cys-Gly  (cytosol)
   Genes: PSPTO_0787

3. L-Glutamate:L-cysteine gamma-ligase (ADP-forming), EC 6.3.2.2
   ATP + L-Glutamate + L-Cysteine → ADP + Phosphate + H+ + gamma-Glutamylcysteine  (cytosol)
   Genes: PSPTO_0325

4. gamma-L-Glutamyl-L-cysteine:glycine ligase (ADP-forming), EC 6.3.2.3
   ATP + Glycine + gamma-Glutamylcysteine → ADP + Phosphate + GSH + H+  (cytosol)
   Genes: PSPTO_5035